AGORA2 Enterococcus faecium E1007: Pyrimidine catabolism
Organism: Enterococcus faecium E1007
7 reactions and 8 genes.

- dCMP + H2O + H+ <-> dUMP + Ammonium in the cytosol. DCMP Deaminase (EC 3.5.4.12), encoded by OGO_RS07175. Rhea 22927; KEGG R01663; MetaNetX MNXR97185.
- Deoxycytidine + H2O + H+ -> Deoxyuridine + Ammonium in the cytosol. Deoxycytidine Deaminase (EC 3.5.4.5), encoded by OGO_RS06060 or OGO_RS14165. Rhea 13436; KEGG R02485; MetaNetX MNXR97207.
- (S)-dihydroorotate + NAD+ -> H+ + NADH + Orotate in the cytosol. NAD dependent dihydoorotic acid dehydrogenase, encoded by 1138888.3.877_10.peg or 1138888.3.878_11.peg.
- dUTP + H2O -> dUMP + H+ + Diphosphate in the cytosol. DUTP Diphosphatase (EC 3.6.1.-, 3.6.1.23, 3.6.1.9), encoded by OGO_RS14880. Rhea 10251; KEGG R02100; MetaNetX MNXR97822.
- Cytidine + H2O + H+ -> Ammonium + Uridine in the cytosol. Cytidine Deaminase (EC 3.5.4.5), encoded by OGO_RS06060 or OGO_RS14165. Rhea 16072; KEGG R01878; MetaNetX MNXR97039.
- phosphate + Uridine <-> alpha-D-Ribose 1-phosphate + uracil in the cytosol. Pyrimidine-Nucleoside Phosphorylase (Uracil) (EC 2.4.2.2, 2.4.2.3), encoded by OGO_RS14175 or OGO_RS15715. Rhea 24391; KEGG R01876; MetaNetX MNXR103377.
- cytosine + alpha-D-Ribose 1-phosphate <-> Cytidine + phosphate in the cytosol. pyrimidine nucleoside phosphorylase cytosine (EC 2.4.2.2), encoded by OGO_RS14175. MetaNetX MNXR4547.

Genes: OGO_RS06060, OGO_RS14165, OGO_RS07175, 1138888.3.877_10.peg, 1138888.3.878_11.peg, OGO_RS14880, OGO_RS14175, OGO_RS15715